One subsystem of AGORA2 Streptococcus agalactiae PR06, a genome-scale metabolic model of Streptococcus agalactiae PR06, version 2.01: 18 reactions and 24 genes.

1. 1-Pyrroline-4-hydroxy-2-carboxylate aminohydrolase (decyclizing), EC 3.5.4.22
   1-Pyrroline-4-hydroxy-2-carboxylate + Water + proton ⇌ 2,5-Dioxopentanoate + Ammonium  (cytosol)
   Genes: G423_RS0106805

2. 5-deoxyadenosine nuclosidase
   5-Deoxyadenosine + Water → 5-deoxyribose + Adenine  (cytosol)

3. Adenosylmethionine Decarboxylase, EC 4.1.1.50
   S-Adenosyl-L-methionine + proton → S-Adenosylmethioninamine + Carbon dioxide  (cytosol)

4. L-Arginine:glycine amidinotransferase
   4-Aminobutanoate + L-arginine ⇌ 4-Guanidinobutanoate + Ornithine  (cytosol)
   Genes: G423_RS0102455 or G423_RS0110235 or fsa [WP_000873297.1] or G423_RS0102840

5. ornithine transaminase, EC 2.6.1.13
   2-Oxoglutarate + Ornithine → L-Glutamate 5-semialdehyde + L-glutamate  (cytosol)

6. glutamate 5-kinase, EC 2.7.2.11
   ATP + L-glutamate → ADP + L-Glutamate 5-phosphate  (cytosol)
   Genes: 1279012.3.2061.peg

7. Arginine deiminase, EC 3.5.3.6
   L-arginine + Water → L-citrulline + Ammonium  (cytosol)
   Genes: (G423_RS0105535 or WP_000194844.1) or (G423_RS0105535 or WP_000194844.1)

8. Carbamate kinase, EC 2.7.2.2
   ATP + Carbon dioxide + Ammonium ⇌ ADP + Carbamoyl phosphate + 2 proton  (cytosol)
   Genes: G423_RS0105555 or arcC [WP_000237847.1]

9. N-acetylornithine carbamoyltransferase, EC 2.1.3.9
   N(2)-acetyl-L-ornithine + Carbamoyl phosphate → N-Acetyl-L-citrulline + hydrogenphosphate  (cytosol)
   Genes: QOR44_RS01290 [WP_001203821.1] or G423_RS0110495 or tkt [WP_000141866.1] or QOR44_RS01285 [WP_000203489.1]

10. Creatinine iminohydrolase
   creatinine + Water + proton ⇌ N-Methylhydantoin + Ammonium  (cytosol)
   Genes: G423_RS0106815

11. L-Erythro-4-Hydroxyglutamate:2-Oxoglutarate Aminotransferase, EC 2.6.1.1
   2-Oxoglutarate + erythro-4-hydroxy-L-glutamate(1-) → 4-hydroxy-2-oxoglutarate(2-) + L-glutamate  (cytosol)
   Genes: QOR44_RS02875 [WP_000221826.1] or G423_RS0107470

12. 2-dehydro-3-deoxy-phosphogluconate aldolase, EC 4.1.2.14
   4-hydroxy-2-oxoglutarate(2-) ⇌ glyoxylate + Pyruvate  (cytosol)
   Genes: ((G423_RS0104575 or G423_RS0100695) and (G423_RS0104575 or G423_RS0100695)) or (G423_RS0100695 or G423_RS0104575)

13. gamma-glutamyl-gamma aminobutyric acid dehydrogenase, EC 1.2.1.-
   gamma-glutamyl-gamma-butyraldehyde + Water + Nicotinamide adenine dinucleotide phosphate ⇌ gamma-glutamyl-gamma aminobutyric acid + 2 proton + Nicotinamide adenine dinucleotide phosphate - reduced  (cytosol)
   Genes: G423_RS0108645 or WP_000542450.1

14. Gamma-glutamyl-gamma aminobutyric acid dehydrogenase, NAD, EC 1.2.1.-
   gamma-glutamyl-gamma-butyraldehyde + Water + Nicotinamide adenine dinucleotide ⇌ gamma-glutamyl-gamma aminobutyric acid + 2 proton + Nicotinamide adenine dinucleotide - reduced  (cytosol)
   Genes: G423_RS0108645 or WP_000542450.1

15. methylthioadenosine nucleosidase, EC 3.2.2.16
   5-Methylthioadenosine + Water → 5-Methylthio-D-ribose + Adenine  (cytosol)
   Genes: G423_RS0108080 and G423_RS0108080

16. L-ProlineNADP+ 5-oxidoreductase, EC 1.5.1.2
   Nicotinamide adenine dinucleotide phosphate + L-proline ⇌ 1-Pyrroline-5-carboxylate + 2 proton + Nicotinamide adenine dinucleotide phosphate - reduced  (cytosol)
   Genes: G423_RS0101285 or WP_001865901.1

17. L-ProlineNAD+ 5-Oxidoreductase, EC 1.5.1.2, 1.5.99.8
   Nicotinamide adenine dinucleotide + L-proline → 1-Pyrroline-5-carboxylate + 2 proton + Nicotinamide adenine dinucleotide - reduced  (cytosol)
   Genes: G423_RS0101285 or WP_001865901.1

18. Succinylarginine dihydrolase, EC 2.6.1.69
   2 Water + 2 proton + N2-Succinyl-L-arginine → Carbon dioxide + 2 Ammonium + N2-Succinyl-L-ornithine  (cytosol)
   Genes: G423_RS0105535 or WP_000194844.1

Genes: G423_RS0106805, QOR44_RS01290, G423_RS0110495, tkt, QOR44_RS01285, G423_RS0102455, G423_RS0110235, fsa, G423_RS0102840, G423_RS0105535, WP_000194844.1, G423_RS0105555, arcC, G423_RS0106815, G423_RS0104575, G423_RS0100695, QOR44_RS02875, G423_RS0107470, G423_RS0108645, WP_000542450.1, 1279012.3.2061.peg, G423_RS0108080, G423_RS0101285, WP_001865901.1

Subsystem: Arginine and proline metabolism